# Cardiolipin Biosynthesis CL(14:0/18:0/18:1(9Z)/18:1(11Z)) (SMP0083003, PW084021)

Organism: Caenorhabditis elegans
Category: Metabolite Pathway / Metabolic

## Summary
Cardiolipin (CL) is an important component of the inner mitochondrial membrane where it constitutes about 20% of the total lipid composition. It is essential for the optimal function of numerous enzymes that are involved in mitochondrial energy metabolism (Wikipedia). Cardiolipin biosynthesis occurs mainly in the mitochondria, but there also exists an alternative synthesis route for CDP-diacylglycerol that takes place in the endoplasmic reticulum. This second route may supplement this pathway. All membrane-localized enzymes are coloured dark green in the image. First, dihydroxyacetone phosphate (or glycerone phosphate) from glycolysis is used by the cytosolic enzyme glycerol-3-phosphate dehydrogenase [NAD(+)] to synthesize sn-glycerol 3-phosphate. Second, the mitochondrial outer membrane enzyme glycerol-3-phosphate acyltransferase esterifies an acyl-group to the sn-1 position of sn-glycerol 3-phosphate to form 1-acyl-sn-glycerol 3-phosphate (lysophosphatidic acid or LPA). Third, the enzyme 1-acyl-sn-glycerol-3-phosphate acyltransferase converts LPA into phosphatidic acid (PA or 1,2-diacyl-sn-glycerol 3-phosphate) by esterifying an acyl-group to the sn-2 position of the glycerol backbone. PA is then transferred to the inner mitochondrial membrane to continue cardiolipin synthesis. Fourth, magnesium-dependent phosphatidate cytidylyltransferase catalyzes the conversion of PA into CDP-diacylglycerol. Fifth, CDP-diacylglycerol--glycerol-3-phosphate 3-phosphatidyltransferase synthesizes phosphatidylglycerophosphate (PGP). Sixth, phosphatidylglycerophosphatase and protein-tyrosine phosphatase dephosphorylates PGP to form phosphatidylglycerol (PG). Last, cardiolipin synthase catalyzes the synthesis of cardiolipin by transferring a phosphatidyl group from a second CDP-diacylglycerol to PG.

## Steps
1. NADH + Dihydroxyacetone phosphate + Hydrogen Ion => NAD + Glycerol 3-phosphate; catalysed by Glycerol-3-phosphate dehydrogenase [NAD(+)], cytoplasmic (gpdh-2)
2. Tetradecanoyl-CoA + Glycerol 3-phosphate => Coenzyme A + LPA(14:0/0:0); catalysed by Probable glycerol-3-phosphate acyltransferase, mitochondrial (acl-6)
3. Stearoyl-CoA + LPA(14:0/0:0) => Coenzyme A + PA(14:0/18:0); catalysed by Putative 1-acyl-sn-glycerol-3-phosphate acyltransferase acl-1 (acl-1)
4. Transport: PA(14:0/18:0) [Mitochondrial Outer Membrane] => PA(14:0/18:0) [Mitochondrial Inner Membrane]
5. Cytidine triphosphate + PA(14:0/18:0) => CDP-DG(14:0/18:0) + Pyrophosphate; catalysed by Phosphatidate cytidylyltransferase (cdgs-1); EC 2.7.7.41
6. CDP-DG(14:0/18:0) + Glycerol 3-phosphate => Cytidine monophosphate + PGP(14:0/18:0); catalysed by CDP-diacylglycerol--glycerol-3-phosphate 3-phosphatidyltransferase (pgs-1); EC 2.7.8.5
7. Water + PGP(14:0/18:0) => PG(14:0/18:0) + Phosphate; catalysed by Uncharacterized protein (F13D11.3)
8. CDP-DG(18:1(9Z)/18:1(11Z)) + PG(14:0/18:0) => Cytidine monophosphate + CL(14:0/18:0/18:1(9Z)/18:1(11Z)); catalysed by Probable cardiolipin synthase (CMP-forming) (crls-1)

## Linked pathways
Glycolysis via Dihydroxyacetone phosphate

## Proteins
Probable glycerol-3-phosphate dehydrogenase 2 (gpdh-2, P34517); Probable cardiolipin synthase (CMP-forming) (crls-1, O01916); Uncharacterized protein (F13D11.3, Q19388); CDP-diacylglycerol--glycerol-3-phosphate 3-phosphatidyltransferase (pgs-1, Q9BL79); Phosphatidate cytidylyltransferase (cdgs-1, P53439); Putative 1-acyl-sn-glycerol-3-phosphate acyltransferase acl-1 (acl-1, Q93841); Probable glycerol-3-phosphate acyltransferase, mitochondrial (acl-6, Q22949)

## Metabolites
CDP-DG(14:0/18:0); CDP-DG(18:1(9Z)/18:1(11Z)); CL(14:0/18:0/18:1(9Z)/18:1(11Z)); Coenzyme A; Cytidine monophosphate; Cytidine triphosphate; Dihydroxyacetone phosphate; Glycerol 3-phosphate; Hydrogen Ion; LPA(14:0/0:0); NAD; NADH; PA(14:0/18:0); PG(14:0/18:0); PGP(14:0/18:0); Phosphate; Pyrophosphate; Stearoyl-CoA; Tetradecanoyl-CoA; Water

## References
PMID 22409430, PMID 28978773, PMID 26121959, PMID 7906398, PMID 9851916, PMID 24449268